One subsystem of Lactobacillus helveticus CNRZ32 (Tjmoutinho/Lactobacillus), a genome-scale metabolic model of Lactobacillus helveticus CNRZ32: 6 reactions and 6 genes.
The model file names no subsystems; reactions are grouped by the subsystem or pathway that their identifiers have in BiGG, VMH, KEGG or MetaCyc, so a group may be only a fragment of its pathway.

reaction | equation | compartment | EC | gene rule | PMID
ATP:6-deoxy-L-galactose 1-phosphotransferase | ATP + L-Fucose <=> ADP + H+ + L-Fucose 1-phosphate | cytosol | 2.7.1.52 | 326425_._4_._peg_._460 | -
ATP:D-fructose 1-phosphotransferase | ATP + D-Fructose <=> ADP + H+ + D-fructose-1-phosphate | cytosol | 2.7.1.3 | 326425_._4_._peg_._585 | -
ATP:D-fructose-1-phosphate 6-phosphotransferase | ATP + D-fructose-1-phosphate <=> ADP + H+ + D-fructose-1,6-bisphosphate | cytosol | 2.7.1.56 | 326425_._4_._peg_._460 or 326425_._4_._peg_._1844 | -
D-Fructose 1-phosphate D-glyceraldehyde-3-phosphate-lyase | D-fructose-1-phosphate <=> Glycerone-phosphate + D-Glyceraldehyde | cytosol | 4.1.2.13 | 326425_._4_._peg_._2067 | -
L-Rhamnulose-1-phosphate lactaldehyde-lyase | L-Rhamnulose 1-phosphate <=> Glycerone-phosphate + L-Lactaldehyde | cytosol | 4.1.2.19 | 326425_._4_._peg_._720 | -
ATP:D-glyceraldehyde 3-phosphotransferase | ATP + D-Glyceraldehyde <=> ADP + H+ + Glyceraldehyde3-phosphate | cytosol | 2.7.1.28 | 326425_._4_._peg_._939 | -

Genes: 326425_._4_._peg_._939, 326425_._4_._peg_._460, 326425_._4_._peg_._1844, 326425_._4_._peg_._585, 326425_._4_._peg_._2067, 326425_._4_._peg_._720

Subsystem: Fructose and mannose metabolism